One subsystem of AGORA2 Salmonella enterica subsp enterica serovar Typhi str ST0208, a genome-scale metabolic model of Salmonella enterica subsp enterica serovar Typhi str ST0208, version 2.01: 4 reactions and 6 genes.

reaction | equation | compartment | EC | gene rule | PMID
3alpha,7alpha,24-trihydroxy-5beta-cholestanoyl-CoA oxidoreductase (NAD) | 25(S)-trihydroxycoprostanoyl-CoA + NAD+ <-> 3a,7a-Dihydroxy-5b-24-oxocholestanoyl-CoA + H+ + NADH | cytosol | - | Y3W_RS0106885 or Y3W_RS0112655 | -
cholesterol ester acylhydrolase | H2O + cholesterol ester <-> R total 2 position + cholesterol + H+ | cytosol | - | WP_000210976.1 | -
11-Deoxycorticosterone ketol-isomerase | 11-deoxycorticosterone <-> 20-Hydroxy-3-oxopregn-4-en-21-al | cytosol | - | Y3W_RS0122430 or WP_000724125.1 | -
Steryl-Sulfatase | 3beta-hydroxyandrost-5-en-17-one 3-sulfate(1-) + H2O -> 3beta-hydroxyandrost-5-en-17-one + H+ + sulfate | cytosol | 3.1.6.2 | Y3W_RS26080 | -

Genes: Y3W_RS0106885, Y3W_RS0112655, WP_000210976.1, Y3W_RS0122430, WP_000724125.1, Y3W_RS26080

Subsystem: Steroid metabolism